Glycolysis / Gluconeogenesis in Selenomonas ruminantium WCT3
Subsystem of EMBL GEMs Selenomonas ruminantium WCT3, a genome-scale metabolic model of Selenomonas ruminantium WCT3. It holds 21 reactions and 27 genes.
The model file names no subsystems; reactions are grouped by the subsystem or pathway that their identifiers have in BiGG, VMH, KEGG or MetaCyc, so a group may be only a fragment of its pathway.

- D-Glycerate 2-phosphate <=> H2O + Phosphoenolpyruvate in the cytosol. Enolase (EC 4.2.1.11), encoded by WP_074515100.1.
- ADP + H+ + Phosphoenolpyruvate => ATP + Pyruvate in the cytosol. Pyruvate kinase (EC 2.7.1.40), encoded by WP_074515693.1.
- L-Lactate + NAD+ <=> H+ + NADH + Pyruvate in the cytosol. L-lactate dehydrogenase (EC 1.1.1.27), encoded by WP_033170616.1.
- D-Glucose 1-phosphate + H2O => D-Glucose + Phosphate in the periplasm. Glucose-1-phosphatase (EC 3.1.3.10), encoded by WP_081342174.1.
- D-Glycerate 2-phosphate <=> 3-Phospho-D-glycerate in the cytosol. Phosphoglycerate mutase (EC 5.4.2.12), encoded by WP_074513654.1 or WP_074513788.1 or WP_074515357.1.
- 3-Phospho-D-glycerate + ATP <=> 3-Phospho-D-glyceroyl phosphate + ADP in the cytosol. Phosphoglycerate kinase (EC 2.7.2.3), encoded by WP_033171498.1.
- Glyceraldehyde 3-phosphate + NAD+ + Phosphate <=> 3-Phospho-D-glyceroyl phosphate + H+ + NADH in the cytosol. Glyceraldehyde-3-phosphate dehydrogenase (EC 1.2.1.59), encoded by WP_033171499.1.
- D-Fructose 1,6-bisphosphate <=> Dihydroxyacetone phosphate + Glyceraldehyde 3-phosphate in the cytosol. Fructose-bisphosphate aldolase (EC 4.1.2.13), encoded by WP_074514112.1 or WP_074515713.1.
- Dihydroxyacetone phosphate <=> Glyceraldehyde 3-phosphate in the cytosol. Triose-phosphate isomerase (EC 5.3.1.1), encoded by WP_033171497.1 or WP_033171498.1.
- D-Fructose 1,6-bisphosphate + H2O => D-Fructose 6-phosphate + Phosphate in the cytosol. Fructose-bisphosphatase (EC 3.1.3.11), encoded by WP_074514762.1.
- ATP + D-Fructose 6-phosphate => ADP + D-Fructose 1,6-bisphosphate + H+ in the cytosol. Phosphofructokinase (EC 2.7.1.11), encoded by WP_033170955.1.
- D-Fructose 6-phosphate + Diphosphate => D-Fructose 1,6-bisphosphate + H+ + Phosphate in the cytosol. Phosphofructokinase (ppi-dependent (EC 2.7.1.90), encoded by WP_074515945.1.
- D-Glucose 6-phosphate <=> D-Fructose 6-phosphate in the cytosol. Glucose-6-phosphate isomerase (EC 5.3.1.9), encoded by WP_074513716.1.
- D-Glucose 1-phosphate + H2O => D-Glucose + Phosphate in the cytosol. Glucose-1-phosphatase (EC 3.1.3.10), encoded by WP_081342174.1.
- ATP + D-Glucose => ADP + D-Glucose 6-phosphate + H+ in the cytosol. Hexokinase (D-glucose:ATP) (EC 2.7.1.2), encoded by WP_074513761.1 or WP_074515727.1.
- D-Glucose 6-phosphate + H2O => D-Glucose + Phosphate in the cytosol. Glucose-6-phosphate phosphatase (EC 3.1.3.9), encoded by WP_074513768.1 or WP_074515272.1.
- Glycogen => Branching glycogen in the cytosol. 1,4-alpha-glucan branching enzyme (glycogen -> bglycogen) (EC 2.4.1.18), encoded by WP_074514259.1.
- Branching glycogen => Glycogen in the cytosol. Glycogen debranching enzyme (bglycogen -> glycogen) (EC 2.4.1.18), no gene assigned.
- Glycogen + Phosphate => D-Glucose 1-phosphate in the cytosol. Glycogen phosphorylase, encoded by WP_074514259.1 or WP_081342226.1.
- ATP + D-Glucose 1-phosphate + H+ => ADPglucose + Diphosphate in the cytosol. Glucose-1-phosphate adenylyltransferase (EC 2.7.7.27), encoded by WP_074513963.1 or WP_074514256.1 or WP_074514257.1.
- ADPglucose => ADP + Glycogen + H+ in the cytosol. Glycogen synthase (ADPGlc) (EC 2.4.1.21), encoded by WP_074514260.1 or WP_074515199.1.

Genes: WP_074515100.1, WP_074514112.1, WP_074515713.1, WP_074514762.1, WP_081342174.1, WP_074513768.1, WP_074515272.1, WP_033171499.1, WP_074514259.1, WP_081342226.1, WP_074514260.1, WP_074515199.1, WP_074513963.1, WP_074514256.1, WP_074514257.1, WP_074513761.1, WP_074515727.1, WP_033170616.1, WP_033170955.1, WP_074515945.1, WP_074513716.1, WP_033171498.1, WP_074513654.1, WP_074513788.1, WP_074515357.1, WP_074515693.1, WP_033171497.1